Rubisco shunt in an organism or community that the file does not name
Subsystem of output_orthofinder_from_HS (PaulineGHG/aucomana), a genome-scale metabolic model of an organism or community that the file does not name. It holds 8 reactions and 11 genes.

1. phosphopyruvate hydratase (2PGADEHYDRAT-RXN)
   2-phospho-D-glycerate ⇌ H2O + phosphoenolpyruvate  (cytosol)
   Genes: EC042_2978

2. pyruvate kinase I (PEPDEPHOS-RXN)
   H+ + phosphoenolpyruvate + ADP → pyruvate + ATP  (cytosol)
   Genes: (EC042_2021) or (EC042_1843)

3. 2,3-bisphosphoglycerate-dependent phosphoglycerate mutase (3PGAREARR-RXN)
   2-phospho-D-glycerate ⇌ 3-phospho-D-glycerate  (cytosol)
   Genes: (EC042_3922) or (EC042_0775)

4. transketolase (1TRANSKETO-RXN)
   D-sedoheptulose 7-phosphate + D-glyceraldehyde 3-phosphate ⇌ D-ribose 5-phosphate + D-xylulose 5-phosphate  (cytosol)
   Genes: (EC042_2664) or (EC042_3144)

5. ribose 5-phosphate isomerase A (RIB5PISOM-RXN)
   D-ribose 5-phosphate ⇌ D-ribulose 5-phosphate  (cytosol)
   Genes: EC042_3124

6. ribulose-phosphate 3-epimerase (RIBULP3EPIM-RXN)
   D-ribulose 5-phosphate ⇌ D-xylulose 5-phosphate  (cytosol)
   Genes: EC042_3647

7. transketolase (2TRANSKETO-RXN)
   D-erythrose 4-phosphate + D-xylulose 5-phosphate ⇌ β-D-fructofuranose 6-phosphate + D-glyceraldehyde 3-phosphate  (cytosol)
   Genes: (EC042_2664) or (EC042_3144)

8. transaldolase (TRANSALDOL-RXN)
   D-sedoheptulose 7-phosphate + D-glyceraldehyde 3-phosphate ⇌ β-D-fructofuranose 6-phosphate + D-erythrose 4-phosphate  (cytosol)
   Genes: (EC042_2663) or (EC042_0009)

Genes: EC042_2664, EC042_3144, EC042_2978, EC042_3922, EC042_0775, EC042_2021, EC042_1843, EC042_3124, EC042_3647, EC042_2663, EC042_0009